AGORA2 Staphylococcus aureus O46: Fatty acid synthesis
Organism: Staphylococcus aureus O46
124 reactions and 11 genes.

- 2-methylpropionyl-ACP,isobutyryl-ACP + proton + Malonyl-[acyl-carrier protein] => 4-methyl-3-oxo-pentanoyl-ACP + acyl carrier protein + Carbon dioxide in the cytosol. 2-methylpropionyl-ACPmalonyl-[acyl-carrier-protein] C-acyltransferase (decarboxylating) (EC 2.3.1.41), encoded by SAO46_RS04855 and SAO46_RS04860.
- 4-methyl-3-oxo-pentanoyl-ACP + proton + Nicotinamide adenine dinucleotide phosphate - reduced <=> 4-methyl-3-hydroxy-pentanoyl-ACP + Nicotinamide adenine dinucleotide phosphate in the cytosol. 4-methyl-3-oxo-pentanoyl-ACPNADP+ oxidoreductase (EC 1.1.1.100), encoded by SAO46_RS06280.
- 3-methylbutanoyl-ACP,isovaleryl-ACP + proton + Malonyl-[acyl-carrier protein] => 5-methyl-3-oxo-hexanoyl-ACP + acyl carrier protein + Carbon dioxide in the cytosol. 3-methylbutanoyl-ACPmalonyl-[acyl-carrier-protein] C-acyltransferase (decarboxylating) (EC 2.3.1.41), encoded by SAO46_RS04855 and SAO46_RS04860.
- 5-methyl-3-oxo-hexanoyl-ACP + proton + Nicotinamide adenine dinucleotide phosphate - reduced <=> 5-methyl-3-hydroxy-hexanoyl-ACP + Nicotinamide adenine dinucleotide phosphate in the cytosol. 5-methyl-3-oxo-hexanoyl-ACPNADP+ oxidoreductase (EC 1.1.1.100), encoded by SAO46_RS06280.
- 5-methyl-3-hydroxy-hexanoyl-ACP => 5-methyl-trans-hex-2-enoyl-ACP + Water in the cytosol. 5-methyl-3-hydroxy-hexanoyl-ACP hydro-lyase (EC 4.2.1.59), no gene assigned.
- 5-methyl-trans-hex-2-enoyl-ACP + proton + Nicotinamide adenine dinucleotide - reduced => 5-methyl-hexanoyl-ACP + Nicotinamide adenine dinucleotide in the cytosol. 5-methyl-trans-hex-2-enoyl-ACPNAD+ oxidoreductase (A-specific) (EC 1.3.1.9), encoded by SAO46_RS04990.
- 5-methyl-hexanoyl-ACP + proton + Malonyl-[acyl-carrier protein] => 7-methyl-3-oxo-octanoyl-ACP + acyl carrier protein + Carbon dioxide in the cytosol. 5-methyl-hexanoyl-ACPmalonyl-[acyl-carrier-protein] C-acyltransferase (decarboxylating) (EC 2.3.1.41), encoded by SAO46_RS04860 and SAO46_RS04855.
- 7-methyl-3-oxo-octanoyl-ACP + proton + Nicotinamide adenine dinucleotide phosphate - reduced <=> 7-methyl-3-hydroxy-octanoyl-ACP + Nicotinamide adenine dinucleotide phosphate in the cytosol. 7-methyl-3-oxo-octanoyl-ACPNADP+ oxidoreductase (EC 1.1.1.100), encoded by SAO46_RS06280.
- 7-methyl-3-hydroxy-octanoyl-ACP => 7-methyl-trans-oct-2-enoyl-ACP + Water in the cytosol. 7-methyl-3-hydroxy-octanoyl-ACP hydro-lyase (EC 4.2.1.59), no gene assigned.
- 7-methyl-trans-oct-2-enoyl-ACP + proton + Nicotinamide adenine dinucleotide - reduced => 7-methyl-octanoyl-ACP + Nicotinamide adenine dinucleotide in the cytosol. 7-methyl-trans-oct-2-enoyl-ACPNAD+ oxidoreductase (A-specific) (EC 1.3.1.9), encoded by SAO46_RS04990.
- 7-methyl-octanoyl-ACP + proton + Malonyl-[acyl-carrier protein] => 9-methyl-3-oxo-decanoyl-ACP + acyl carrier protein + Carbon dioxide in the cytosol. 7-methyl-octanoyl-ACPmalonyl-[acyl-carrier-protein] C-acyltransferase (decarboxylating) (EC 2.3.1.41), encoded by SAO46_RS04855 and SAO46_RS04860.
- 9-methyl-3-oxo-decanoyl-ACP + proton + Nicotinamide adenine dinucleotide phosphate - reduced <=> 9-methyl-3-hydroxy-decanoyl-ACP + Nicotinamide adenine dinucleotide phosphate in the cytosol. 9-methyl-3-oxo-decanoyl-ACPNADP+ oxidoreductase (EC 1.1.1.100), encoded by SAO46_RS06280.
- 9-methyl-3-hydroxy-decanoyl-ACP => 9-methyl-trans-dec-2-enoyl-ACP + Water in the cytosol. 9-methyl-3-hydroxy-decanoyl-ACP hydro-lyase (EC 4.2.1.59), no gene assigned.
- 9-methyl-trans-dec-2-enoyl-ACP + proton + Nicotinamide adenine dinucleotide - reduced => 9-methyl-decanoyl-ACP + Nicotinamide adenine dinucleotide in the cytosol. 9-methyl-trans-dec-2-enoyl-ACPNAD+ oxidoreductase (A-specific) (EC 1.3.1.9), encoded by SAO46_RS04990.
- 9-methyl-decanoyl-ACP + proton + Malonyl-[acyl-carrier protein] => 11-methyl-3-oxo-dodecanoyl-ACP + acyl carrier protein + Carbon dioxide in the cytosol. 9-methyl-decanoyl-ACPmalonyl-[acyl-carrier-protein] C-acyltransferase (decarboxylating) (EC 2.3.1.41), encoded by SAO46_RS04860 and SAO46_RS04855.
- 11-methyl-3-oxo-dodecanoyl-ACP + proton + Nicotinamide adenine dinucleotide phosphate - reduced <=> 11-methyl-3-hydroxy-dodecanoyl-ACP + Nicotinamide adenine dinucleotide phosphate in the cytosol. 11-methyl-3-oxo-dodecanoyl-ACPNADP+ oxidoreductase (EC 1.1.1.100), encoded by SAO46_RS06280.
- 11-methyl-3-hydroxy-dodecanoyl-ACP => 11-methyl-trans-dodec-2-enoyl-ACP + Water in the cytosol. 11-methyl-3-hydroxy-dodecanoyl-ACP hydro-lyase (EC 4.2.1.59), no gene assigned.
- 11-methyl-trans-dodec-2-enoyl-ACP + proton + Nicotinamide adenine dinucleotide - reduced => 11-methyl-dodecanoyl-ACP + Nicotinamide adenine dinucleotide in the cytosol. 11-methyl-trans-dodec-2-enoyl-ACPNAD+ oxidoreductase (A-specific) (EC 1.3.1.9), encoded by SAO46_RS04990.
- 11-methyl-dodecanoyl-ACP + proton + Malonyl-[acyl-carrier protein] => 13-methyl-3-oxo-tetra-decanoyl-ACP + acyl carrier protein + Carbon dioxide in the cytosol. 11-methyl-dodecanoyl-ACPmalonyl-[acyl-carrier-protein] C-acyltransferase (decarboxylating) (EC 2.3.1.41), encoded by SAO46_RS04860 and SAO46_RS04855.
- 13-methyl-3-oxo-tetra-decanoyl-ACP + proton + Nicotinamide adenine dinucleotide phosphate - reduced <=> 13-methyl-3-hydroxy-tetra-decanoyl-ACP + Nicotinamide adenine dinucleotide phosphate in the cytosol. 13-methyl-3-oxo-tetra-decanoyl-ACPNADP+ oxidoreductase (EC 1.1.1.100), encoded by SAO46_RS06280.
- 13-methyl-3-hydroxy-tetra-decanoyl-ACP => 13-methyl-trans-tetra-dec-2-enoyl-ACP + Water in the cytosol. 13-methyl-3-hydroxy-tetra-decanoyl-ACP hydro-lyase (EC 4.2.1.59), no gene assigned.
- 13-methyl-trans-tetra-dec-2-enoyl-ACP + proton + Nicotinamide adenine dinucleotide - reduced => 13-methyl-tetra-decanoyl-ACP + Nicotinamide adenine dinucleotide in the cytosol. 13-methyl-trans-tetra-dec-2-enoyl-ACPNAD+ oxidoreductase (A-specific) (EC 1.3.1.9), encoded by SAO46_RS04990.
- 13-methyl-tetra-decanoyl-ACP + proton + Malonyl-[acyl-carrier protein] => 15-methyl-3-oxo-hexa-decanoyl-ACP + acyl carrier protein + Carbon dioxide in the cytosol. 13-methyl-tetra-decanoyl-ACPmalonyl-[acyl-carrier-protein] C-acyltransferase (decarboxylating) (EC 2.3.1.41), encoded by SAO46_RS04855 and SAO46_RS04860.
- 15-methyl-3-oxo-hexa-decanoyl-ACP + proton + Nicotinamide adenine dinucleotide phosphate - reduced <=> 15-methyl-3-hydroxy-hexa-decanoyl-ACP + Nicotinamide adenine dinucleotide phosphate in the cytosol. 15-methyl-3-oxo-hexa-decanoyl-ACPNADP+ oxidoreductase (EC 1.1.1.100), encoded by SAO46_RS06280.
- 15-methyl-3-hydroxy-hexa-decanoyl-ACP => 15-methyl-trans-hexa-dec-2-enoyl-ACP + Water in the cytosol. 15-methyl-3-hydroxy-hexa-decanoyl-ACP hydro-lyase (EC 4.2.1.59), no gene assigned.
- 15-methyl-trans-hexa-dec-2-enoyl-ACP + proton + Nicotinamide adenine dinucleotide - reduced => 15-methyl-hexa-decanoyl-ACP + Nicotinamide adenine dinucleotide in the cytosol. 15-methyl-trans-hexa-dec-2-enoyl-ACPNAD+ oxidoreductase (A-specific) (EC 1.3.1.9), encoded by SAO46_RS04990.
- 2-methylbutanoyl-ACP,2-methylbutyryl-ACP + proton + Malonyl-[acyl-carrier protein] => 4-methyl-3-oxo-hexanoyl-ACP + acyl carrier protein + Carbon dioxide in the cytosol. 4-methyl-3-oxo-hexanoyl-ACPmalonyl-[acyl-carrier-protein] C-acyltransferase (decarboxylating) (EC 2.3.1.41), encoded by SAO46_RS04855 and SAO46_RS04860.
- 4-methyl-3-oxo-hexanoyl-ACP + proton + Nicotinamide adenine dinucleotide phosphate - reduced <=> 4-methyl-3-hydroxy-hexanoyl-ACP + Nicotinamide adenine dinucleotide phosphate in the cytosol. 4-methyl-3-oxo-hexanoyl-ACPNADP+ oxidoreductase (EC 1.1.1.100), encoded by SAO46_RS06280.
- 4-methyl-3-hydroxy-hexanoyl-ACP => 4-methyl-trans-hex-2-enoyl-ACP + Water in the cytosol. 4-methyl-3-hydroxy-hexanoyl-ACP hydro-lyase (EC 4.2.1.59), no gene assigned.
- 4-methyl-trans-hex-2-enoyl-ACP + proton + Nicotinamide adenine dinucleotide - reduced => 4-methyl-hexanoyl-ACP + Nicotinamide adenine dinucleotide in the cytosol. 4-methyl-trans-hex-2-enoyl-ACPNAD+ oxidoreductase (A-specific) (EC 1.3.1.9), encoded by SAO46_RS04990.
- 4-methyl-hexanoyl-ACP + proton + Malonyl-[acyl-carrier protein] => 6-methyl-3-oxo-octanoyl-ACP + acyl carrier protein + Carbon dioxide in the cytosol. 4-methyl-hexanoyl-ACPmalonyl-[acyl-carrier-protein] C-acyltransferase (decarboxylating) (EC 2.3.1.41), encoded by SAO46_RS04855 and SAO46_RS04860.
- 6-methyl-3-oxo-octanoyl-ACP + proton + Nicotinamide adenine dinucleotide phosphate - reduced <=> 6-methyl-3-hydroxy-octanoyl-ACP + Nicotinamide adenine dinucleotide phosphate in the cytosol. 6-methyl-3-oxo-octanoyl-ACPNADP+ oxidoreductase (EC 1.1.1.100), encoded by SAO46_RS06280.
- 6-methyl-3-hydroxy-octanoyl-ACP => 6-methyl-trans-oct-2-enoyl-ACP + Water in the cytosol. 6-methyl-3-hydroxy-octanoyl-ACP hydro-lyase (EC 4.2.1.59), no gene assigned.
- 6-methyl-trans-oct-2-enoyl-ACP + proton + Nicotinamide adenine dinucleotide - reduced => 6-methyl-octanoyl-ACP + Nicotinamide adenine dinucleotide in the cytosol. 6-methyl-trans-oct-2-enoyl-ACPNAD+ oxidoreductase (A-specific) (EC 1.3.1.9), encoded by SAO46_RS04990.
- 6-methyl-octanoyl-ACP + proton + Malonyl-[acyl-carrier protein] => 8-methyl-3-oxo-decanoyl-ACP + acyl carrier protein + Carbon dioxide in the cytosol. 6-methyl-octanoyl-ACPmalonyl-[acyl-carrier-protein] C-acyltransferase (decarboxylating) (EC 2.3.1.41), encoded by SAO46_RS04855 and SAO46_RS04860.
- 8-methyl-3-oxo-decanoyl-ACP + proton + Nicotinamide adenine dinucleotide phosphate - reduced <=> 8-methyl-3-hydroxy-decanoyl-ACP + Nicotinamide adenine dinucleotide phosphate in the cytosol. 8-methyl-3-oxo-decanoyl-ACPNADP+ oxidoreductase (EC 1.1.1.100), encoded by SAO46_RS06280.
- 8-methyl-3-hydroxy-decanoyl-ACP => 8-methyl-trans-dec-2-enoyl-ACP + Water in the cytosol. 8-methyl-3-hydroxy-decanoyl-ACP hydro-lyase (EC 4.2.1.59), no gene assigned.
- 8-methyl-trans-dec-2-enoyl-ACP + proton + Nicotinamide adenine dinucleotide - reduced => 8-methyl-decanoyl-ACP + Nicotinamide adenine dinucleotide in the cytosol. 8-methyl-trans-dec-2-enoyl-ACPNAD+ oxidoreductase (A-specific) (EC 1.3.1.9), encoded by SAO46_RS04990.
- 8-methyl-decanoyl-ACP + proton + Malonyl-[acyl-carrier protein] => 10-methyl-3-oxo-dodecanoyl-ACP + acyl carrier protein + Carbon dioxide in the cytosol. 8-methyl-decanoyl-ACPmalonyl-[acyl-carrier-protein] C-acyltransferase (decarboxylating) (EC 2.3.1.41), encoded by SAO46_RS04855 and SAO46_RS04860.
- 10-methyl-3-oxo-dodecanoyl-ACP + proton + Nicotinamide adenine dinucleotide phosphate - reduced <=> 10-methyl-3-hydroxy-dodecanoyl-ACP + Nicotinamide adenine dinucleotide phosphate in the cytosol. 10-methyl-3-oxo-dodecanoyl-ACPNADP+ oxidoreductase (EC 1.1.1.100), encoded by SAO46_RS06280.
- 10-methyl-3-hydroxy-dodecanoyl-ACP => 10-methyl-trans-dodec-2-enoyl-ACP + Water in the cytosol. 10-methyl-3-hydroxy-dodecanoyl-ACP hydro-lyase (EC 4.2.1.59), no gene assigned.
- 10-methyl-trans-dodec-2-enoyl-ACP + proton + Nicotinamide adenine dinucleotide - reduced => 10-methyl-dodecanoyl-ACP + Nicotinamide adenine dinucleotide in the cytosol. 10-methyl-trans-dodec-2-enoyl-ACPNAD+ oxidoreductase (A-specific) (EC 1.3.1.9), encoded by SAO46_RS04990.
- 10-methyl-dodecanoyl-ACP + proton + Malonyl-[acyl-carrier protein] => 12-methyl-3-oxo-tetra-decanoyl-ACP + acyl carrier protein + Carbon dioxide in the cytosol. 10-methyl-dodecanoyl-ACPmalonyl-[acyl-carrier-protein] C-acyltransferase (decarboxylating) (EC 2.3.1.41), encoded by SAO46_RS04860 and SAO46_RS04855.
- 12-methyl-3-oxo-tetra-decanoyl-ACP + proton + Nicotinamide adenine dinucleotide phosphate - reduced <=> 12-methyl-3-hydroxy-tetra-decanoyl-ACP + Nicotinamide adenine dinucleotide phosphate in the cytosol. 12-methyl-3-oxo-tetra-decanoyl-ACPNADP+ oxidoreductase (EC 1.1.1.100), encoded by SAO46_RS06280.
- 12-methyl-3-hydroxy-tetra-decanoyl-ACP => 12-methyl-trans-tetra-dec-2-enoyl-ACP + Water in the cytosol. 12-methyl-3-hydroxy-tetra-decanoyl-ACP hydro-lyase (EC 4.2.1.59), no gene assigned.
- 12-methyl-trans-tetra-dec-2-enoyl-ACP + proton + Nicotinamide adenine dinucleotide - reduced => 12-methyl-tetra-decanoyl-ACP + Nicotinamide adenine dinucleotide in the cytosol. 12-methyl-trans-tetra-dec-2-enoyl-ACPNAD+ oxidoreductase (A-specific) (EC 1.3.1.9), encoded by SAO46_RS04990.
- 12-methyl-tetra-decanoyl-ACP + proton + Malonyl-[acyl-carrier protein] => 14-methyl-3-oxo-hexa-decanoyl-ACP + acyl carrier protein + Carbon dioxide in the cytosol. 12-methyl-tetra-decanoyl-ACPmalonyl-[acyl-carrier-protein] C-acyltransferase (decarboxylating) (EC 2.3.1.41), encoded by SAO46_RS04855 and SAO46_RS04860.
- 14-methyl-3-oxo-hexa-decanoyl-ACP + proton + Nicotinamide adenine dinucleotide phosphate - reduced <=> 14-methyl-3-hydroxy-hexa-decanoyl-ACP + Nicotinamide adenine dinucleotide phosphate in the cytosol. 14-methyl-3-oxo-hexa-decanoyl-ACPNADP+ oxidoreductase (EC 1.1.1.100), encoded by SAO46_RS06280.
- 14-methyl-3-hydroxy-hexa-decanoyl-ACP => 14-methyl-trans-hexa-dec-2-enoyl-ACP + Water in the cytosol. 14-methyl-3-hydroxy-hexa-decanoyl-ACP hydro-lyase (EC 4.2.1.59), no gene assigned.
- 14-methyl-trans-hexa-dec-2-enoyl-ACP + proton + Nicotinamide adenine dinucleotide - reduced => 14-methyl-hexa-decanoyl-ACP + Nicotinamide adenine dinucleotide in the cytosol. 14-methyl-trans-hexa-dec-2-enoyl-ACPNAD+ oxidoreductase (A-specific) (EC 1.3.1.9), encoded by SAO46_RS04990.
- proton + Nicotinamide adenine dinucleotide - reduced + trans-Oct-2-enoyl-CoA => Nicotinamide adenine dinucleotide + Octanoyl-CoA (n-C8:0CoA) in the cytosol. acyl-CoA dehydrogenase (octanoyl-CoA), reversed (EC 1.3.8.7, 1.3.8.8), encoded by SAO46_RS00675 or SAO46_RS12010.
- trans-Dec-2-enoyl-CoA + proton + Nicotinamide adenine dinucleotide - reduced => Decanoyl-CoA (n-C10:0CoA) + Nicotinamide adenine dinucleotide in the cytosol. acyl-CoA dehydrogenase (decanoyl-CoA), reversed (EC 1.3.8.7, 1.3.8.8), encoded by SAO46_RS12010 or SAO46_RS00675.
- trans-Dodec-2-enoyl-CoA + proton + Nicotinamide adenine dinucleotide - reduced => Dodecanoyl-CoA (n-C12:0CoA) + Nicotinamide adenine dinucleotide in the cytosol. acyl-CoA dehydrogenase (dodecanoyl-CoA), reversed (EC 1.3.8.7, 1.3.8.8), encoded by SAO46_RS00675 or SAO46_RS12010.
- proton + Nicotinamide adenine dinucleotide - reduced + trans-Tetradec-2-enoyl-CoA => Nicotinamide adenine dinucleotide + Tetradecanoyl-CoA (n-C14:0CoA) in the cytosol. acyl-CoA dehydrogenase (tetradecanoyl-CoA), reversed (EC 1.3.8.7, 1.3.8.8), encoded by SAO46_RS00675 or SAO46_RS12010.
- proton + trans-Hexadec-2-enoyl-CoA + Nicotinamide adenine dinucleotide - reduced => Nicotinamide adenine dinucleotide + Palmitoyl-CoA (n-C16:0CoA) in the cytosol. acyl-CoA dehydrogenase (hexadecanoyl-CoA), irreversible (EC 1.3.8.7, 1.3.8.8), encoded by SAO46_RS12010 or SAO46_RS00675.
- 10-methyl-trans-undec-2-enoyl-ACP + proton + Nicotinamide adenine dinucleotide - reduced => 10-methyl-undecanoyl-ACP + Nicotinamide adenine dinucleotide in the cytosol. 10-methyl-trans-undec-2-enoyl-ACPNAD+ oxidoreductase (A-specific) (EC 1.3.1.9), encoded by SAO46_RS04990.
- 10-methyl-undecanoyl-ACP + proton + Malonyl-[acyl-carrier protein] => 12-methyl-3-oxo-tridecanoyl-ACP + acyl carrier protein + Carbon dioxide in the cytosol. 10-methyl-undecanoyl-ACPmalonyl-[acyl-carrier-protein] C-acyltransferase (decarboxylating) (EC 2.3.1.41), encoded by SAO46_RS04855 and SAO46_RS04860.
- 12-methyl-3-oxo-tridecanoyl-ACP + proton + Nicotinamide adenine dinucleotide phosphate - reduced <=> 12-methyl-3-hydroxy-tridecanoyl-ACP + Nicotinamide adenine dinucleotide phosphate in the cytosol. 12-methyl-3-oxo-tridecanoyl-ACPNADP+ oxidoreductase (EC 1.1.1.100), encoded by SAO46_RS06280.
- 12-methyl-trans-tridec-2-enoyl-ACP + proton + Nicotinamide adenine dinucleotide - reduced => 12-methyl-tridecanoyl-ACP + Nicotinamide adenine dinucleotide in the cytosol. 12-methyl-trans-tridec-2-enoyl-ACPNAD+ oxidoreductase (A-specific) (EC 1.3.1.9), encoded by SAO46_RS04990.
- 12-methyl-tridecanoyl-ACP + proton + Malonyl-[acyl-carrier protein] => 14-methyl-3-oxo-pentadecanoyl-ACP + acyl carrier protein + Carbon dioxide in the cytosol. 12-methyl-tridecanoyl-ACPmalonyl-[acyl-carrier-protein] C-acyltransferase (decarboxylating) (EC 2.3.1.41), encoded by SAO46_RS04855 and SAO46_RS04860.
- 14-methyl-3-oxo-pentadecanoyl-ACP + proton + Nicotinamide adenine dinucleotide phosphate - reduced <=> 14-methyl-3-hydroxy-pentadecanoyl-ACP + Nicotinamide adenine dinucleotide phosphate in the cytosol. 14-methyl-3-oxo-pentadecanoyl-ACPNADP+ oxidoreductase (EC 1.1.1.100), encoded by SAO46_RS06280.
- 14-methyl-trans-pentadec-2-enoyl-ACP + proton + Nicotinamide adenine dinucleotide - reduced => 14-methyl-pentadecanoyl-ACP + Nicotinamide adenine dinucleotide in the cytosol. 14-methyl-trans-pentadec-2-enoyl-ACPNAD+ oxidoreductase (A-specific) (EC 1.3.1.9), encoded by SAO46_RS04990.
- 4-methyl-trans-pent-2-enoyl-ACP + proton + Nicotinamide adenine dinucleotide - reduced => 4-methyl-pentanoyl-ACP + Nicotinamide adenine dinucleotide in the cytosol. 4-methyl-trans-pent-2-enoyl-ACPNAD+ oxidoreductase (A-specific) (EC 1.3.1.9), encoded by SAO46_RS04990.
- 4-methyl-pentanoyl-ACP + proton + Malonyl-[acyl-carrier protein] => 6-methyl-3-oxo-heptanoyl-ACP + acyl carrier protein + Carbon dioxide in the cytosol. 4-methyl-pentanoyl-ACPmalonyl-[acyl-carrier-protein] C-acyltransferase (decarboxylating) (EC 2.3.1.41), encoded by SAO46_RS04860 and SAO46_RS04855.
- 6-methyl-3-oxo-heptanoyl-ACP + proton + Nicotinamide adenine dinucleotide phosphate - reduced <=> 6-methyl-3-hydroxy-heptanoyl-ACP + Nicotinamide adenine dinucleotide phosphate in the cytosol. 6-methyl-3-oxo-heptanoyl-ACPNADP+ oxidoreductase (EC 1.1.1.100), encoded by SAO46_RS06280.
- 6-methyl-trans-hept-2-enoyl-ACP + proton + Nicotinamide adenine dinucleotide - reduced => 6-methyl-heptanoyl-ACP + Nicotinamide adenine dinucleotide in the cytosol. 6-methyl-trans-hept-2-enoyl-ACPNAD+ oxidoreductase (A-specific) (EC 1.3.1.9), encoded by SAO46_RS04990.
- 6-methyl-heptanoyl-ACP + proton + Malonyl-[acyl-carrier protein] => 8-methyl-3-oxo-nonanoyl-ACP + acyl carrier protein + Carbon dioxide in the cytosol. 6-methyl-heptanoyl-ACPmalonyl-[acyl-carrier-protein] C-acyltransferase (decarboxylating) (EC 2.3.1.41), encoded by SAO46_RS04860 and SAO46_RS04855.
- 8-methyl-3-oxo-nonanoyl-ACP + proton + Nicotinamide adenine dinucleotide phosphate - reduced <=> 8-methyl-3-hydroxy-nonanoyl-ACP + Nicotinamide adenine dinucleotide phosphate in the cytosol. 8-methyl-3-oxo-nonanoyl-ACPNADP+ oxidoreductase (EC 1.1.1.100), encoded by SAO46_RS06280.
- 8-methyl-trans-non-2-enoyl-ACP + proton + Nicotinamide adenine dinucleotide - reduced => 8-methyl-nonanoyl-ACP + Nicotinamide adenine dinucleotide in the cytosol. 8-methyl-trans-non-2-enoyl-ACPNAD+ oxidoreductase (A-specific) (EC 1.3.1.9), encoded by SAO46_RS04990.
- 8-methyl-nonanoyl-ACP + proton + Malonyl-[acyl-carrier protein] => 10-methyl-3-oxo-undecanoyl-ACP + acyl carrier protein + Carbon dioxide in the cytosol. 8-methyl-nonanoyl-ACPmalonyl-[acyl-carrier-protein] C-acyltransferase (decarboxylating) (EC 2.3.1.41), encoded by SAO46_RS04860 and SAO46_RS04855.
- 10-methyl-3-oxo-undecanoyl-ACP + proton + Nicotinamide adenine dinucleotide phosphate - reduced <=> 10-methyl-3-hydroxy-undecanoyl-ACP + Nicotinamide adenine dinucleotide phosphate in the cytosol. 10-methyl-3-oxo-undecanoyl-ACPNADP+ oxidoreductase (EC 1.1.1.100), encoded by SAO46_RS06280.
- 2-methylcrotonoyl-CoA(4-) + Water <=> (2S,3S)-3-hydroxy-2-methylbutanoyl-CoA(4-) in the cytosol. 2-Methylprop-2-enoyl-CoA (2-Methylbut-2-enoyl-CoA) (EC 4.2.1.17), encoded by SAO46_RS00930.
- (2S,3S)-3-hydroxy-2-methylbutanoyl-CoA(4-) + Nicotinamide adenine dinucleotide <=> 2-methylacetoacetyl-CoA(4-) + proton + Nicotinamide adenine dinucleotide - reduced in the cytosol. 3-hydroxyacyl-CoA dehydrogenase (2-Methylacetoacetyl-CoA) (EC 1.1.1.35), encoded by SAO46_RS00930 and (SAO46_RS12335 or SAO46_RS00930).
- ATP + Coenzyme A + tetradecanoate (n-C14:0) => AMP + Diphosphate + Tetradecanoyl-CoA (n-C14:0CoA) in the cytosol. Fatty-Acid- Coenzyme A Ligase (Tetradecanoate) (EC 6.2.1.3), encoded by SAO46_RS03165 or SAO46_RS00690 or SAO46_RS00940.
- ATP + Coenzyme A + Hexadecanoate (n-C16:0) => AMP + Palmitoyl-CoA (n-C16:0CoA) + Diphosphate in the cytosol. C160 Fatty Acid Activation (EC 6.2.1.3), encoded by SAO46_RS00940 or SAO46_RS00690 or SAO46_RS03165.
- ATP + Coenzyme A + Hexadecenoate (n-C16:1) <=> AMP + Hexadecenoyl-CoA (n-C16:1CoA) + Diphosphate in the cytosol. Fatty-Acid- Coenzyme A Ligase (Hexadecenoate), encoded by SAO46_RS03165 or SAO46_RS00690 or SAO46_RS00940.
- ATP + Coenzyme A + octadecanoate (n-C18:0) => AMP + Diphosphate + Stearoyl-CoA (n-C18:0CoA) in the cytosol. C180 Fatty Acid Activation (EC 6.2.1.3), encoded by SAO46_RS00940 or SAO46_RS00690 or SAO46_RS03165.
- ATP + Coenzyme A + octadecenoate (n-C18:1) => AMP + Octadecenoyl-CoA (n-C18:1CoA) + Diphosphate in the cytosol. C181 Fatty Acid Activation (EC 6.2.1.3), encoded by SAO46_RS00690 or SAO46_RS03165 or SAO46_RS00940.
- ATP + Coenzyme A + Fatty acid (Anteiso-C15:0) <=> fa4coa,Anteiso-C15:0 CoA Anteisopentadecanoyl-CoA + AMP + Diphosphate in the cytosol. fatty-acid--CoA ligase (ANTEISO15) (EC 6.2.1.3), encoded by SAO46_RS00940 or SAO46_RS03165 or SAO46_RS00690.
- ATP + Coenzyme A + Fatty acid (Anteiso-C17:0) <=> fa12coa,Anteiso-C17:0 CoA Anteisoheptadecanoyl-CoA + AMP + Diphosphate in the cytosol. fatty-acid--CoA ligase (ANTEISO17) (EC 6.2.1.3), encoded by SAO46_RS00690 or SAO46_RS03165 or SAO46_RS00940.
- ATP + Coenzyme A + Fatty acid (Iso-C14:0) <=> AMP + fa1coa,Iso-C14:0 CoA Isotetradecanoyl-CoA + Diphosphate in the cytosol. fatty-acid--CoA ligase (ISO14) (EC 6.2.1.3), encoded by SAO46_RS03165 or SAO46_RS00690 or SAO46_RS00940.
- ATP + Coenzyme A + Fatty acid (Iso-C15:0) <=> AMP + fa3coa,Iso-C15:0 CoA Isopentadecanoyl-CoA + Diphosphate in the cytosol. fatty-acid--CoA ligase (ISO15) (EC 6.2.1.3), encoded by SAO46_RS00940 or SAO46_RS03165 or SAO46_RS00690.
- ATP + Coenzyme A + Fatty acid (iso-C16:0) <=> AMP + fa6coa,Iso-C16:0 CoA Isohexadecanoyl-CoA + Diphosphate in the cytosol. fatty-acid--CoA ligase (ISO16) (EC 6.2.1.3), encoded by SAO46_RS00940 or SAO46_RS03165 or SAO46_RS00690.
- ATP + Coenzyme A + Fatty acid (Iso-C17:0) <=> AMP + fa11coa, Iso-C17:0 CoA Isoheptadecanoyl-CoA + Diphosphate in the cytosol. fatty-acid--CoA ligase (ISO17) (EC 6.2.1.3), encoded by SAO46_RS00690 or SAO46_RS03165 or SAO46_RS00940.
- Acetoacetyl-CoA + proton + Nicotinamide adenine dinucleotide - reduced <=> (S)-3-hydroxybutanoyl-CoA(4-) + Nicotinamide adenine dinucleotide in the cytosol. 3-hydroxyacyl-CoA dehydrogenase (acetoacetyl-CoA) (EC 1.1.1.35), encoded by (SAO46_RS00930 or SAO46_RS12335) and SAO46_RS00930.
- 3-Oxohexanoyl-CoA + proton + Nicotinamide adenine dinucleotide - reduced <=> (S)-3-Hydroxyhexanoyl-CoA + Nicotinamide adenine dinucleotide in the cytosol. 3-hydroxyacyl-CoA dehydrogenase (3-oxohexanoyl-CoA) (EC 1.1.1.35), encoded by (SAO46_RS12335 or SAO46_RS00930) and SAO46_RS00930.
- 3-Oxooctanoyl-CoA + proton + Nicotinamide adenine dinucleotide - reduced <=> (S)-3-Hydroxyoctanoyl-CoA + Nicotinamide adenine dinucleotide in the cytosol. 3-hydroxyacyl-CoA dehydrogenase (3-oxooctanoyl-CoA) (EC 1.1.1.35), encoded by (SAO46_RS12335 or SAO46_RS00930) and SAO46_RS00930.
- 3-Oxodecanoyl-CoA + proton + Nicotinamide adenine dinucleotide - reduced <=> (S)-3-Hydroxydecanoyl-CoA + Nicotinamide adenine dinucleotide in the cytosol. 3-hydroxyacyl-CoA dehydrogenase (3-oxodecanoyl-CoA) (EC 1.1.1.35), encoded by SAO46_RS00930 and (SAO46_RS12335 or SAO46_RS00930).
- 3-Oxododecanoyl-CoA + proton + Nicotinamide adenine dinucleotide - reduced <=> (S)-3-Hydroxydodecanoyl-CoA + Nicotinamide adenine dinucleotide in the cytosol. 3-hydroxyacyl-CoA dehydrogenase (3-oxododecanoyl-CoA) (EC 1.1.1.35), encoded by (SAO46_RS12335 or SAO46_RS00930) and SAO46_RS00930.
- 3-Oxotetradecanoyl-CoA + proton + Nicotinamide adenine dinucleotide - reduced <=> (S)-3-Hydroxytetradecanoyl-CoA + Nicotinamide adenine dinucleotide in the cytosol. 3-hydroxyacyl-CoA dehydrogenase (3-oxotetradecanoyl-CoA) (EC 1.1.1.35), encoded by (SAO46_RS12335 or SAO46_RS00930) and SAO46_RS00930.
- 3-oxopalmitoyl-CoA(4-) + proton + Nicotinamide adenine dinucleotide - reduced <=> (S)-3-Hydroxyhexadecanoyl-CoA + Nicotinamide adenine dinucleotide in the cytosol. 3-hydroxyacyl-CoA dehydrogenase (3-oxohexadecanoyl-CoA) (EC 1.1.1.35), encoded by SAO46_RS00930 and (SAO46_RS12335 or SAO46_RS00930).
- (3S)-3-Hydroxyadipyl-CoA + Nicotinamide adenine dinucleotide => proton + Nicotinamide adenine dinucleotide - reduced + 3-Oxoadipyl-CoA in the cytosol. 3-hydroxyadipyl-CoA dehydrogenase (NADH) (EC 1.1.1.35), encoded by SAO46_RS00930 and (SAO46_RS00930 or SAO46_RS12335).
- Acetyl-ACP + proton + Malonyl-[acyl-carrier protein] => acyl carrier protein + Acetoacetyl-ACP + Carbon dioxide in the cytosol. beta-ketoacyl-ACP synthase (EC 2.3.1.41), encoded by SAO46_RS04860 and SAO46_RS04855.
- Acetoacetyl-ACP + proton + Nicotinamide adenine dinucleotide phosphate - reduced <=> (3R)-3-Hydroxyacyl-[acyl-carrier protein] + Nicotinamide adenine dinucleotide phosphate in the cytosol. 3-oxoacyl-[acyl-carrier-protein] reductase (n-C4:0) (EC 1.1.1.100), encoded by SAO46_RS06280.
- (3R)-3-Hydroxyacyl-[acyl-carrier protein] => But-2-enoyl-[acyl-carrier protein] + Water in the cytosol. 3-hydroxyacyl-[acyl-carrier-protein] dehydratase (n-C4:0) (EC 4.2.1.59), no gene assigned.
- But-2-enoyl-[acyl-carrier protein] + proton + Nicotinamide adenine dinucleotide - reduced => Butyryl-ACP (n-C4:0ACP) + Nicotinamide adenine dinucleotide in the cytosol. enoyl-[acyl-carrier-protein] reductase (NADH) (n-C4:0) (EC 1.3.1.9), encoded by SAO46_RS04990.
- Butyryl-ACP (n-C4:0ACP) + proton + Malonyl-[acyl-carrier protein] => 3-Oxohexanoyl-[acyl-carrier protein] + acyl carrier protein + Carbon dioxide in the cytosol. 3-oxoacyl-[acyl-carrier-protein] synthase (n-C6:0) (EC 2.3.1.41), encoded by SAO46_RS04860 and SAO46_RS04855.
- 3-Oxohexanoyl-[acyl-carrier protein] + proton + Nicotinamide adenine dinucleotide phosphate - reduced <=> (R)-3-Hydroxyhexanoyl-[acyl-carrier protein] + Nicotinamide adenine dinucleotide phosphate in the cytosol. 3-oxoacyl-[acyl-carrier-protein] reductase (n-C6:0) (EC 1.1.1.100), encoded by SAO46_RS06280.
- (R)-3-Hydroxyhexanoyl-[acyl-carrier protein] => Water + trans-Hex-2-enoyl-[acyl-carrier protein] in the cytosol. 3-hydroxyacyl-[acyl-carrier-protein] dehydratase (n-C6:0) (EC 4.2.1.59), no gene assigned.
- proton + Nicotinamide adenine dinucleotide - reduced + trans-Hex-2-enoyl-[acyl-carrier protein] => Hexanoyl-ACP (n-C6:0ACP) + Nicotinamide adenine dinucleotide in the cytosol. enoyl-[acyl-carrier-protein] reductase (NADH) (n-C6:0) (EC 1.3.1.9), encoded by SAO46_RS04990.
- proton + Hexanoyl-ACP (n-C6:0ACP) + Malonyl-[acyl-carrier protein] => 3-Oxooctanoyl-[acyl-carrier protein] + acyl carrier protein + Carbon dioxide in the cytosol. 3-oxoacyl-[acyl-carrier-protein] synthase (n-C8:0) (EC 2.3.1.41), encoded by SAO46_RS04860 and SAO46_RS04855.
- 3-Oxooctanoyl-[acyl-carrier protein] + proton + Nicotinamide adenine dinucleotide phosphate - reduced <=> (R)-3-Hydroxyoctanoyl-[acyl-carrier protein] + Nicotinamide adenine dinucleotide phosphate in the cytosol. 3-oxoacyl-[acyl-carrier-protein] reductase (n-C8:0) (EC 1.1.1.100), encoded by SAO46_RS06280.
- (R)-3-Hydroxyoctanoyl-[acyl-carrier protein] => Water + trans-Oct-2-enoyl-[acyl-carrier protein] in the cytosol. 3-hydroxyacyl-[acyl-carrier-protein] dehydratase (n-C8:0) (EC 4.2.1.59), no gene assigned.
- proton + Nicotinamide adenine dinucleotide - reduced + trans-Oct-2-enoyl-[acyl-carrier protein] => Nicotinamide adenine dinucleotide + Octanoyl-ACP (n-C8:0ACP) in the cytosol. enoyl-[acyl-carrier-protein] reductase (NADH) (n-C8:0) (EC 1.3.1.9), encoded by SAO46_RS04990.
- proton + Malonyl-[acyl-carrier protein] + Octanoyl-ACP (n-C8:0ACP) => 3-Oxodecanoyl-[acyl-carrier protein] + acyl carrier protein + Carbon dioxide in the cytosol. 3-oxoacyl-[acyl-carrier-protein] synthase (n-C10:0) (EC 2.3.1.41), encoded by SAO46_RS04855 and SAO46_RS04860.
- 3-Oxodecanoyl-[acyl-carrier protein] + proton + Nicotinamide adenine dinucleotide phosphate - reduced <=> (R)-3-Hydroxydecanoyl-[acyl-carrier protein] + Nicotinamide adenine dinucleotide phosphate in the cytosol. 3-oxoacyl-[acyl-carrier-protein] reductase (n-C10:0) (EC 1.1.1.100), encoded by SAO46_RS06280.
- (R)-3-Hydroxydecanoyl-[acyl-carrier protein] => Water + trans-Dec-2-enoyl-[acyl-carrier protein] in the cytosol. 3-hydroxyacyl-[acyl-carrier-protein] dehydratase (n-C10:0) (EC 4.2.1.59), no gene assigned.
- proton + Nicotinamide adenine dinucleotide - reduced + trans-Dec-2-enoyl-[acyl-carrier protein] => Decanoyl-ACP (n-C10:0ACP) + Nicotinamide adenine dinucleotide in the cytosol. enoyl-[acyl-carrier-protein] reductase (NADH) (n-C10:0) (EC 1.3.1.9), encoded by SAO46_RS04990.
- Decanoyl-ACP (n-C10:0ACP) + proton + Malonyl-[acyl-carrier protein] => 3-Oxododecanoyl-[acyl-carrier protein] + acyl carrier protein + Carbon dioxide in the cytosol. 3-oxoacyl-[acyl-carrier-protein] synthase (n-C12:0) (EC 2.3.1.41), encoded by SAO46_RS04855 and SAO46_RS04860.
- 3-Oxododecanoyl-[acyl-carrier protein] + proton + Nicotinamide adenine dinucleotide phosphate - reduced <=> (R)-3-Hydroxydodecanoyl-[acyl-carrier protein] + Nicotinamide adenine dinucleotide phosphate in the cytosol. 3-oxoacyl-[acyl-carrier-protein] reductase (n-C12:0) (EC 1.1.1.100), encoded by SAO46_RS06280.
- (R)-3-Hydroxydodecanoyl-[acyl-carrier protein] => Water + trans-Dodec-2-enoyl-[acyl-carrier protein] in the cytosol. 3-hydroxyacyl-[acyl-carrier-protein] dehydratase (n-C12:0) (EC 4.2.1.59), no gene assigned.
- proton + Nicotinamide adenine dinucleotide - reduced + trans-Dodec-2-enoyl-[acyl-carrier protein] => Dodecanoyl-ACP (n-C12:0ACP) + Nicotinamide adenine dinucleotide in the cytosol. enoyl-[acyl-carrier-protein] reductase (NADH) (n-C12:0) (EC 1.3.1.9), encoded by SAO46_RS04990.
- Dodecanoyl-ACP (n-C12:0ACP) + proton + Malonyl-[acyl-carrier protein] => 3-Oxotetradecanoyl-[acyl-carrier protein] + acyl carrier protein + Carbon dioxide in the cytosol. 3-oxoacyl-[acyl-carrier-protein] synthase (n-C14:0) (EC 2.3.1.41), encoded by SAO46_RS04855 and SAO46_RS04860.
- 3-Oxotetradecanoyl-[acyl-carrier protein] + proton + Nicotinamide adenine dinucleotide phosphate - reduced <=> (R)-3-Hydroxytetradecanoyl-[acyl-carrier protein] + Nicotinamide adenine dinucleotide phosphate in the cytosol. 3-oxoacyl-[acyl-carrier-protein] reductase (n-C14:0) (EC 1.1.1.100), encoded by SAO46_RS06280.
- (R)-3-Hydroxytetradecanoyl-[acyl-carrier protein] => Water + trans-Tetradec-2-enoyl-[acyl-carrier protein] in the cytosol. 3-hydroxyacyl-[acyl-carrier-protein] dehydratase (n-C14:0) (EC 4.2.1.59), no gene assigned.
- proton + Nicotinamide adenine dinucleotide - reduced + trans-Tetradec-2-enoyl-[acyl-carrier protein] => Myristoyl-ACP (n-C14:0ACP) + Nicotinamide adenine dinucleotide in the cytosol. enoyl-[acyl-carrier-protein] reductase (NADH) (n-C14:0) (EC 1.3.1.9), encoded by SAO46_RS04990.
- proton + Malonyl-[acyl-carrier protein] + Myristoyl-ACP (n-C14:0ACP) => 3-Oxohexadecanoyl-[acyl-carrier protein] + acyl carrier protein + Carbon dioxide in the cytosol. 3-oxoacyl-[acyl-carrier-protein] synthase (n-C16:0) (EC 2.3.1.41), encoded by SAO46_RS04860 and SAO46_RS04855.
- 3-Oxohexadecanoyl-[acyl-carrier protein] + proton + Nicotinamide adenine dinucleotide phosphate - reduced <=> R-3-hydroxypalmitoyl-[acyl-carrier protein] + Nicotinamide adenine dinucleotide phosphate in the cytosol. 3-oxoacyl-[acyl-carrier-protein] reductase (n-C16:0) (EC 1.1.1.100), encoded by SAO46_RS06280.
- R-3-hydroxypalmitoyl-[acyl-carrier protein] => Water + trans-Hexadec-2-enoyl-[acyl-carrier protein] in the cytosol. 3-hydroxyacyl-[acyl-carrier-protein] dehydratase (n-C16:0) (EC 4.2.1.59), no gene assigned.
- proton + Nicotinamide adenine dinucleotide - reduced + trans-Hexadec-2-enoyl-[acyl-carrier protein] => Nicotinamide adenine dinucleotide + Palmitoyl-ACP (n-C16:0ACP) in the cytosol. enoyl-[acyl-carrier-protein] reductase (NADH) (n-C16:0) (EC 1.3.1.9), encoded by SAO46_RS04990.
- proton + Malonyl-[acyl-carrier protein] + Palmitoyl-ACP (n-C16:0ACP) => 3-Oxooctadecanoyl-[acyl-carrier protein] + acyl carrier protein + Carbon dioxide in the cytosol. 3-oxoacyl-[acyl-carrier-protein] synthase (n-C18:0) (EC 2.3.1.41), encoded by SAO46_RS04855 and SAO46_RS04860.
- 3-Oxooctadecanoyl-[acyl-carrier protein] + proton + Nicotinamide adenine dinucleotide phosphate - reduced <=> (R)-3-Hydroxyoctadecanoyl-[acyl-carrier protein] + Nicotinamide adenine dinucleotide phosphate in the cytosol. 3-oxoacyl-[acyl-carrier-protein] reductase (n-C18:0) (EC 1.1.1.100), encoded by SAO46_RS06280.
- (R)-3-Hydroxyoctadecanoyl-[acyl-carrier protein] => Water + trans-octadec-2-enoyl-[acyl-carrier protein] in the cytosol. 3-hydroxyacyl-[acyl-carrier-protein] dehydratase (n-C18:0) (EC 4.2.1.59), no gene assigned.
- proton + Nicotinamide adenine dinucleotide - reduced + trans-octadec-2-enoyl-[acyl-carrier protein] => Nicotinamide adenine dinucleotide + Octadecanoyl-ACP (n-C18:0ACP) in the cytosol. enoyl-[acyl-carrier-protein] reductase (NADH) (n-C18:0) (EC 1.3.1.9), encoded by SAO46_RS04990.